Exchange and demand reactions in an organism or community that the file does not name
Subsystem of Model Exported from COBRA Toolbox (ashi198/GSMM_internship), a genome-scale metabolic model of an organism or community that the file does not name. It holds 5 reactions.

Boundary reactions, unknownCompartment1, enters the system: H2O; ATP; NAD+; NADH; NADP+.